Fructose and mannose metabolism in Ruminococcaceae bacterium UBA6353 (metagenomic species pangenome msp_1355)
Subsystem of Gut microbiome atlas model msp_1355, a genome-scale metabolic model of Ruminococcaceae bacterium UBA6353 (metagenomic species pangenome msp_1355). It holds 4 reactions.
The model file names no subsystems; reactions are grouped by the subsystem or pathway that their identifiers have in BiGG, VMH, KEGG or MetaCyc, so a group may be only a fragment of its pathway.

- L-Rhamnose ⇌ L-Rhamnulose in the cytosol. L-Rhamnose ketol-isomerase (EC 5.3.1.14), no gene assigned.
- ATP + L-Rhamnulose ⇌ ADP + L-Rhamnulose 1-phosphate in the cytosol. ATP:L-rhamnulose 1-phosphotransferase (EC 2.7.1.5), no gene assigned.
- L-Rhamnulose 1-phosphate ⇌ Glycerone-phosphate + L-Lactaldehyde in the cytosol. L-Rhamnulose-1-phosphate lactaldehyde-lyase (EC 4.1.2.19), no gene assigned.
- D-fructose-1-phosphate → Glycerone-phosphate + D-Glyceraldehyde in the cytosol. D-Fructose 1-phosphate D-glyceraldehyde-3-phosphate-lyase (EC 4.1.2.13), no gene assigned.